One subsystem of EColiGenomeScale (ECGS) (klamt-lab/CommModelPy), a genome-scale metabolic model of an organism or community that the file does not name: 15 reactions.
The model file names no subsystems; reactions are grouped by the subsystem or pathway that their identifiers have in BiGG, VMH, KEGG or MetaCyc, so a group may be only a fragment of its pathway.

1. 4-(2-Aminoethyl)-1,2-benzenediol:oxygen oxidoreductase(deaminating)(flavin-containing), EC 1.4.3.21, 1.4.3.4, 1.4.9.2
   Dopamine + H2O + O2 => 3,4-Dihydroxyphenylacetaldehyde + Hydrogenperoxide + Ammonium  (periplasm)

2. Allantoinase, EC 3.5.2.5
   Allantoin + H2O => Allantoate + H+  (cytosol)

3. Carbamate kinase, EC 2.7.2.2
   ATP + CO2 + Ammonium <=> ADP + Carbamoylphosphate + 2 H+  (cytosol)

4. Cyanate aminohydrolase, EC 4.2.1.104
   Cyanate + 3 H+ + Bicarbonate => 2 CO2 + Ammonium  (cytosol)

5. NADH:flavorubredoxin oxidoreductase, EC 1.7.1.14
   H+ + Nicotinamideadeninedinucleotide-reduced + 2 Nitricoxide => H2O + Nitrousoxide + Nicotinamideadeninedinucleotide  (cytosol)

6. Nitrate reductase (Ubiquinol-8)
   Ubiquinol-8 [cytosol] + Nitrate [periplasm] => Ubiquinone-8 [cytosol] + H2O [periplasm] + Nitrite [periplasm]

7. Nitrite Reductase (Ubiquinole-8, periplasm)
   3 Ubiquinol-8 [cytosol] + 2 H+ [periplasm] + Nitrite [periplasm] => 3 Ubiquinone-8 [cytosol] + 2 H2O [periplasm] + Ammonium [periplasm]

8. Nitrite Reductase (Menaquinole-8, periplasm)
   3 Menaquinol8 [cytosol] + 2 H+ [periplasm] + Nitrite [periplasm] => 3 Menaquinone8 [cytosol] + 2 H2O [periplasm] + Ammonium [periplasm]

9. Nitrate reductase (Menaquinol-8), EC 1.7.99.4
   Menaquinol8 [cytosol] + Nitrate [periplasm] => Menaquinone8 [cytosol] + H2O [periplasm] + Nitrite [periplasm]

10. Nitric oxide dioxygenase, EC 1.14.12.17
   Nicotinamideadeninedinucleotide-reduced + 2 Nitricoxide + 2 O2 => H+ + Nicotinamideadeninedinucleotide + 2 Nitrate  (cytosol)

11. Nitric oxide dioxygenase, EC 1.14.12.17
   Nicotinamideadeninedinucleotidephosphate-reduced + 2 Nitricoxide + 2 O2 => H+ + Nicotinamideadeninedinucleotidephosphate + 2 Nitrate  (cytosol)

12. Oxamate transcarbamoylase, EC 2.1.3.5
   Oxalureate + Phosphate => Carbamoylphosphate + Oxamate  (cytosol)

13. Phenethylamine oxidase, EC 1.4.3.21, 1.4.3.22, 1.4.3.4
   H2O + O2 + Phenethylamine => Hydrogenperoxide + Ammonium + Phenylacetaldehyde  (periplasm)

14. Tyramine:oxygen oxidoreductase(deaminating)(flavin-containing), EC 1.4.3.21, 1.4.3.22, 1.4.3.4
   H2O + O2 + Tyramine => 4-Hydroxyphenylacetaldehyde + Hydrogenperoxide + Ammonium  (periplasm)

15. Ureidoglycolate hydrolase, EC 3.5.1.116, 3.5.3.19
   2 H+ + H2O + (-)-Ureidoglycolate => CO2 + Glyoxylate + 2 Ammonium  (cytosol)

Subsystem: Nitrogen metabolism